A KEGG organism pathway
Organism: Streptococcus suis SS12 (serotype 1/2) (Prokaryotes > Bacteria > Bacilli > Streptococcus)
The steps and any description are KEGG's general ones. This genome's genes are matched to them by orthology.

Genes
- dnaE (SSU12_0501): DNA polymerase III alpha subunit [K02337; EC 2.7.7.7]
- polC (SSU12_1890): DNA polymerase III PolC [K03763; EC 2.7.7.7]
- SSU12_1574: DNA polymerase III subunits gamma and tau [K02343; EC 2.7.7.7]
- SSU12_0617: DNA polymerase III subunit delta' [K02341; EC 2.7.7.7]
- holA (SSU12_1487): DNA polymerase III subunit delta [K02340; EC 2.7.7.7]
- SSU12_0002: DNA polymerase III subunit beta [K02338; EC 2.7.7.7]
- SSU12_2075: replicative DNA helicase [K02314; EC 5.6.2.3]
- dnaG (SSU12_1322): DNA primase [K02316; EC 2.7.7.101]
- ssb (SSU12_1461): single strand binding protein (SSB) [K03111]
- SSU12_0144: single-stranded DNA-binding protein [K03111]
- SSU12_1769: single-stranded DNA-binding protein [K03111]
- rnhB (SSU12_0923): ribonuclease HII [K03470; EC 3.1.26.4]
- SSU12_0215: ribonuclease HIII [K03471; EC 3.1.26.4]
- SSU12_1273: DNA polymerase I [K02335; EC 2.7.7.7]
- ligA (SSU12_1087): NAD-dependent DNA ligase LigA [K01972; EC 6.5.1.2]

This pathway is DNA replication - Streptococcus suis SS12 (serotype 1/2).
KEGG pathway suo03030
Class: Genetic Information Processing > Replication and repair
